One subsystem of AGORA 1.03 Campylobacter fetus subsp. fetus 82-40, a genome-scale metabolic model of Campylobacter fetus subsp. fetus 82-40: 6 reactions and 7 genes.

1. arabinose-5-phosphate isomerase, EC 5.3.1.13
   D-ribulose 5-phosphate(2-) <-> D-Arabinose 5-phosphate  (cytosol)
   Genes: g.1066.peg.740

2. L-arabinose isomerase, EC 5.3.1.4, 5.3.1.5
   L-arabinose <-> L-Ribulose  (cytosol)
   Genes: g.1066.peg.812

3. D ribose aldose ketose isomerase
   D-ribose <-> D-ribulose  (cytosol)
   Genes: g.1066.peg.1670

4. L-ribulose-5-phosphate 3-epimerase
   L-Ribulose 5-phosphate <-> L-Xylulose 5-phosphate  (cytosol)
   Genes: 360106.5.peg.820

5. UDPglucoseNAD+ oxidoreductase
   Water + 2 Nicotinamide adenine dinucleotide + UDPglucose <-> 3 proton + 2 Nicotinamide adenine dinucleotide - reduced + UDP-D-glucuronate  (cytosol)
   Genes: g.1066.peg.304 or g.1066.peg.580

6. xylose isomerase, EC 5.3.1.5
   aldehydo-D-xylose <-> D-xylulose  (cytosol)
   Genes: g.1066.peg.1375

Genes: g.1066.peg.740, g.1066.peg.812, g.1066.peg.1670, 360106.5.peg.820, g.1066.peg.304, g.1066.peg.580, g.1066.peg.1375

Subsystem: Pentose and glucuronate interconversions